# DNA replication - Sulfobacillus acidophilus DSM 10332
KEGG pathway sap03030
Organism: Sulfobacillus acidophilus DSM 10332 (Prokaryotes > Bacteria > Clostridia > Sulfobacillus)
Projected from a reference pathway through KEGG orthologs, so not all of it need apply to this organism.
Class: Genetic Information Processing > Replication and repair

## Genes
  Sulac_1148: RNAse T [K02342; EC 2.7.7.7]
  Sulac_1486: DNA polymerase III, alpha subunit [K02337; EC 2.7.7.7]
  Sulac_1906: DNA polymerase III polC-type [K03763; EC 2.7.7.7]
  Sulac_0117: DNA polymerase III, subunits gamma and tau [K02343; EC 2.7.7.7]
  Sulac_0152: hypothetical protein [K02341; EC 2.7.7.7]
  Sulac_2956: DNA polymerase III, delta subunit [K02340; EC 2.7.7.7]
  Sulac_0002: DNA polymerase III, beta subunit [K02338; EC 2.7.7.7]
  Sulac_1209: DNA polymerase III, beta subunit [K02338; EC 2.7.7.7]
  Sulac_3504: replicative DNA helicase [K02314; EC 5.6.2.3]
  Sulac_2914: DNA primase [K02316; EC 2.7.7.101]
  Sulac_0664: single-strand binding protein [K03111]
  Sulac_3508: single-strand binding protein [K03111]
  Sulac_1046: Ribonuclease H [K03469; EC 3.1.26.4]
  Sulac_2415: RNase HII [K03470; EC 3.1.26.4]
  Sulac_2663: DNA ligase [K01972; EC 6.5.1.2]
